# 2-Oxocarboxylic acid metabolism - Thermofilum adornatum 1910b
KEGG pathway thb01210
Organism: Thermofilum adornatum 1910b (Prokaryotes > Archaea > Thermoproteota > Thermofilum)
Genes are placed on KEGG's reference pathway by orthology. The organism may not use every step.
Class: Pathway map

2-Oxocarboxylic acids, also called 2-oxo acids and alpha-keto acids, are the most elementary set of metabolites that includes pyruvate (2-oxopropanoate), 2-oxobutanoate, oxaloacetate (2-oxosuccinate) and 2-oxoglutarate. This diagram illustrates the architecture of chain extension and modification reaction modules for 2-oxocarboxylic acids. The chain extension module RM001 is a tricarboxylic pathway where acetyl-CoA derived carbon is used to extend the chain length by one. The chain modification modules RM002 (including RM032) and RM033, together with a reductive amination step (RC00006 or RC00036), generate basic and branched-chain amino acids, respectively. The modification module RM030 is used in the biosynthesis of glucosinolates, a class of plant secondary metabolites, for conversion to oxime followed by addition of thio-glucose moiety. Furthermore, the chain extension from 2-oxoadipate to 2-oxosuberate is followed by coenzyme B biosynthesis in methonogenic archaea.

## Reactions
2-Oxoglutarate <=> L-Glutamate. L-Alanine + 2-Oxoglutarate <=> Pyruvate + L-Glutamate (R00258, EC 2.6.1.2). Catalysed by alanine-synthesizing transaminase: N186_00990.
Links 2-Oxoglutarate + L-Phenylalanine and L-Glutamate + Phenylpyruvate. L-Phenylalanine + 2-Oxoglutarate <=> Phenylpyruvate + L-Glutamate (R00694, EC 2.6.1.1). Catalysed by aspartate aminotransferase: N186_01320, N186_02185, N186_09070.
Links 2-Oxoglutarate + L-Tyrosine and L-Glutamate + 3-(4-Hydroxyphenyl)pyruvate. L-Tyrosine + 2-Oxoglutarate <=> 3-(4-Hydroxyphenyl)pyruvate + L-Glutamate (R00734, EC 2.6.1.1). Catalysed by aspartate aminotransferase: N186_01320, N186_02185, N186_09070.
2-Oxoglutarate => Succinyl-CoA. 2 Reduced ferredoxin + Succinyl-CoA + CO2 + 2 H+ <=> 2 Oxidized ferredoxin + 2-Oxoglutarate + CoA (R01197, EC 1.2.7.11, 1.2.7.3). Catalysed by 2-oxoglutarate/2-oxoacid ferredoxin oxidoreductase subunit alpha: N186_00005, N186_06005; 2-oxoglutarate/2-oxoacid ferredoxin oxidoreductase subunit beta: N186_00010, N186_06000.
Pyruvate => Acetyl-CoA. 2 Reduced ferredoxin + Acetyl-CoA + CO2 + 2 H+ <=> 2 Oxidized ferredoxin + Pyruvate + CoA (R01196, EC 1.2.7.1, 1.2.7.11). Catalysed by pyruvate ferredoxin oxidoreductase alpha subunit: porA (N186_03220), N186_04155; pyruvate ferredoxin oxidoreductase beta subunit: N186_03225, N186_04160; pyruvate ferredoxin oxidoreductase delta subunit: porD (N186_03215), N186_04150; pyruvate ferredoxin oxidoreductase gamma subunit: N186_03210, N186_04145; 2-oxoglutarate/2-oxoacid ferredoxin oxidoreductase subunit alpha: N186_00005, N186_06005; 2-oxoglutarate/2-oxoacid ferredoxin oxidoreductase subunit beta: N186_00010, N186_06000.
2-Oxobutanoate => Propanoyl-CoA. 2 Oxidized ferredoxin + 2-Oxobutanoate + CoA <=> 2 Reduced ferredoxin + Propanoyl-CoA + CO2 + 2 H+ (R01199, EC 1.2.7.1). Catalysed by pyruvate ferredoxin oxidoreductase alpha subunit: porA, N186_04155; pyruvate ferredoxin oxidoreductase beta subunit: N186_03225, N186_04160; pyruvate ferredoxin oxidoreductase delta subunit: porD, N186_04150; pyruvate ferredoxin oxidoreductase gamma subunit: N186_03210, N186_04145.
Oxaloacetate <=> L-Aspartate. L-Aspartate + 2-Oxoglutarate <=> Oxaloacetate + L-Glutamate (R00355, EC 2.6.1.1). Catalysed by aspartate aminotransferase: N186_01320, N186_02185, N186_09070.

## Modules complete in this genome
Pyruvate oxidation, pyruvate => acetyl-CoA (M00307)
